A KEGG organism pathway
Organism: Bordetella genomosp. 8 (Prokaryotes > Bacteria > Betaproteobacteria > Bordetella) (part 1 of 2)
Derived from the reference map by orthology, which does not show that the pathway is active here.

Reaction sequence 1
1. L-Glutamate => L-Glutamyl-tRNA(Glu). tRNA(Glu) + L-Glutamate + ATP <=> L-Glutamyl-tRNA(Glu) + Diphosphate + AMP (R05578, EC 6.1.1.17). Catalysed by glutamyl-tRNA synthetase: CAL12_24800.
2. L-Glutamyl-tRNA(Glu) => (S)-4-Amino-5-oxopentanoate. L-Glutamyl-tRNA(Glu) + NADPH + H+ <=> (S)-4-Amino-5-oxopentanoate + tRNA(Glu) + NADP+ (R04109, EC 1.2.1.70). Catalysed by glutamyl-tRNA reductase: CAL12_25890.
3. (S)-4-Amino-5-oxopentanoate => 5-Aminolevulinate. 5-Aminolevulinate <=> (S)-4-Amino-5-oxopentanoate (R02272, EC 5.4.3.8). Catalysed by glutamate-1-semialdehyde 2,1-aminomutase: CAL12_24980.
4. 5-Aminolevulinate => Porphobilinogen. 2 5-Aminolevulinate <=> Porphobilinogen + 2 H2O (R00036, EC 4.2.1.24). Catalysed by porphobilinogen synthase: CAL12_27470.
5. Porphobilinogen => Hydroxymethylbilane. 4 Porphobilinogen + H2O <=> Hydroxymethylbilane + 4 Ammonia (R00084, EC 2.5.1.61). Catalysed by hydroxymethylbilane synthase: CAL12_09520.
6. Hydroxymethylbilane => Uroporphyrinogen III. Hydroxymethylbilane <=> Uroporphyrinogen III + H2O (R03165, EC 4.2.1.75). Catalysed by uroporphyrinogen-III synthase: CAL12_09525.
7. Uroporphyrinogen III => Coproporphyrinogen III. Uroporphyrinogen III <=> Coproporphyrinogen III + 4 CO2 (R03197, EC 4.1.1.37). Catalysed by uroporphyrinogen decarboxylase: CAL12_25775.
8. Coproporphyrinogen III => Protoporphyrinogen IX. Coproporphyrinogen III + Oxygen <=> Protoporphyrinogen IX + 2 CO2 + 2 H2O (R03220, EC 1.3.3.3). Catalysed by coproporphyrinogen III oxidase: CAL12_17870.
9. Protoporphyrinogen IX => Protoporphyrin. Protoporphyrinogen IX + 3 Acceptor <=> Protoporphyrin + 3 Reduced acceptor (R12605, EC 1.3.99.-). Catalysed by protoporphyrinogen IX oxidase: CAL12_08710, CAL12_10700, CAL12_23225.
10. Protoporphyrin => Heme. Protoporphyrin + Fe2+ <=> Heme + 2 H+ (R00310, EC 4.98.1.1). Catalysed by protoporphyrin/coproporphyrin ferrochelatase: CAL12_06225.

Reaction sequence 2
1. Chorismate <=> 4-Hydroxybenzoate. 4-Hydroxybenzoate + Pyruvate <=> Chorismate (R01302, EC 4.1.3.40). Catalysed by chorismate lyase: CAL12_15870.
2. 4-Hydroxybenzoate + all-trans-Polyprenyl diphosphate => 4-Hydroxy-3-polyprenylbenzoate. all-trans-Polyprenyl diphosphate + 4-Hydroxybenzoate <=> 4-Hydroxy-3-polyprenylbenzoate + Diphosphate (R05000, EC 2.5.1.39). Catalysed by 4-hydroxybenzoate polyprenyltransferase: CAL12_27105.
3. 4-Hydroxy-3-polyprenylbenzoate => 2-Polyprenylphenol. 2-Polyprenylphenol + CO2 <=> 4-Hydroxy-3-polyprenylbenzoate (R04985, EC 4.1.1.98). Catalysed by 4-hydroxy-3-polyprenylbenzoate decarboxylase: CAL12_04975; flavin prenyltransferase: CAL12_03660, CAL12_25870.
4. 2-Polyprenylphenol => 2-Polyprenyl-6-hydroxyphenol. 2-Polyprenylphenol + NADPH + H+ + Oxygen <=> 2-Polyprenyl-6-hydroxyphenol + NADP+ + H2O (R08768, EC 1.14.13.240). Catalysed by 2-polyprenylphenol 6-hydroxylase: CAL12_26080.
5. 2-Polyprenyl-6-hydroxyphenol => 2-Polyprenyl-6-methoxyphenol. 2-Polyprenyl-6-hydroxyphenol + S-Adenosyl-L-methionine <=> 2-Polyprenyl-6-methoxyphenol + S-Adenosyl-L-homocysteine (R08769, EC 2.1.1.222). Catalysed by 2-polyprenyl-6-hydroxyphenyl methylase / 3-demethylubiquinone-9 3-methyltransferase: CAL12_18960.
6. 2-Polyprenyl-6-methoxyphenol => 2-Methoxy-6-all-trans-polyprenyl-1,4-benzoquinol. 2-Polyprenyl-6-methoxyphenol + Oxygen <=> 2-Methoxy-6-all-trans-polyprenyl-1,4-benzoquinol + H2O (R12658, EC 1.14.13.-). Catalysed by 2-octaprenyl-6-methoxyphenol hydroxylase: CAL12_05605.
7. 2-Methoxy-6-all-trans-polyprenyl-1,4-benzoquinol => 5-Methoxy-2-methyl-3-(all-trans-polyprenyl)benzene-1,4-diol. S-Adenosyl-L-methionine + 2-Methoxy-6-all-trans-polyprenyl-1,4-benzoquinol <=> S-Adenosyl-L-homocysteine + 5-Methoxy-2-methyl-3-(all-trans-polyprenyl)benzene-1,4-diol (R09737, EC 2.1.1.201). Catalysed by demethylmenaquinone methyltransferase / 2-methoxy-6-polyprenyl-1,4-benzoquinol methylase: CAL12_25595.
8. 5-Methoxy-2-methyl-3-(all-trans-polyprenyl)benzene-1,4-diol => 3-Demethylubiquinol. 5-Methoxy-2-methyl-3-(all-trans-polyprenyl)benzene-1,4-diol + Reduced acceptor + Oxygen <=> 3-Demethylubiquinol + Acceptor + H2O (R12067, EC 1.14.99.60). Catalysed by 3-demethoxyubiquinol 3-hydroxylase: CAL12_02695.
9. 3-Demethylubiquinol => Ubiquinol. S-Adenosyl-L-methionine + 3-Demethylubiquinol <=> S-Adenosyl-L-homocysteine + Ubiquinol (R12657, EC 2.1.1.64). Catalysed by 2-polyprenyl-6-hydroxyphenyl methylase / 3-demethylubiquinone-9 3-methyltransferase: CAL12_18960.

Reaction sequence 3
1. L-Glutamyl-tRNA(Glu) => (S)-4-Amino-5-oxopentanoate. Reaction R04109 (CAL12_25890), as in step 2 of reaction sequence 1.
2. (S)-4-Amino-5-oxopentanoate => 5-Aminolevulinate. Reaction R02272 (CAL12_24980), as in step 3 of reaction sequence 1.
3. 5-Aminolevulinate => Porphobilinogen. Reaction R00036 (CAL12_27470), as in step 4 of reaction sequence 1.
4. Porphobilinogen => Hydroxymethylbilane. Reaction R00084 (CAL12_09520), as in step 5 of reaction sequence 1.
5. Hydroxymethylbilane => Uroporphyrinogen III. Reaction R03165 (CAL12_09525), as in step 6 of reaction sequence 1.
6. Uroporphyrinogen III => Precorrin 2. 2 S-Adenosyl-L-methionine + Uroporphyrinogen III <=> 2 S-Adenosyl-L-homocysteine + Precorrin 2 (R03194, EC 2.1.1.107). Catalysed by uroporphyrin-III C-methyltransferase / precorrin-2 dehydrogenase / sirohydrochlorin ferrochelatase: CAL12_04950; uroporphyrin-III C-methyltransferase: CAL12_07020; uroporphyrin-III C-methyltransferase: CAL12_09530.
7. Precorrin 2 => Sirohydrochlorin. Precorrin 2 + NAD+ <=> Sirohydrochlorin + NADH + H+ (R03947, EC 1.3.1.76). Catalysed by uroporphyrin-III C-methyltransferase / precorrin-2 dehydrogenase / sirohydrochlorin ferrochelatase: CAL12_04950.
8. Sirohydrochlorin => Siroheme. Siroheme + 2 H+ <=> Fe2+ + Sirohydrochlorin (R02864, EC 4.99.1.4). Catalysed by uroporphyrin-III C-methyltransferase / precorrin-2 dehydrogenase / sirohydrochlorin ferrochelatase: CAL12_04950.

Reaction sequence 4 (genes listed for only part of it)
1. GTP => Formamidopyrimidine nucleoside triphosphate. GTP + H2O <=> Formamidopyrimidine nucleoside triphosphate (R00428, EC 3.5.4.16). Catalysed by GTP cyclohydrolase IA: CAL12_09015, CAL12_23510; GTP cyclohydrolase IB: CAL12_18290.
2. Formamidopyrimidine nucleoside triphosphate => 2,5-Diaminopyrimidine nucleoside triphosphate. Formamidopyrimidine nucleoside triphosphate + H2O <=> 2,5-Diaminopyrimidine nucleoside triphosphate + Formate (R05046, EC 3.5.4.16). Catalysed by GTP cyclohydrolase IA: CAL12_09015, CAL12_23510; GTP cyclohydrolase IB: CAL12_18290.
3. 2,5-Diaminopyrimidine nucleoside triphosphate <=> 2,5-Diamino-6-(5'-triphosphoryl-3',4'-trihydroxy-2'-oxopentyl)-amino-4-oxopyrimidine (R05048, EC 3.5.4.16). Catalysed by GTP cyclohydrolase IA: CAL12_09015, CAL12_23510; GTP cyclohydrolase IB: CAL12_18290.
4. 2,5-Diamino-6-(5'-triphosphoryl-3',4'-trihydroxy-2'-oxopentyl)-amino-4-oxopyrimidine => 7,8-Dihydroneopterin 3'-triphosphate. 7,8-Dihydroneopterin 3'-triphosphate + H2O <=> 2,5-Diamino-6-(5'-triphosphoryl-3',4'-trihydroxy-2'-oxopentyl)-amino-4-oxopyrimidine (R04639, EC 3.5.4.16). Catalysed by GTP cyclohydrolase IA: CAL12_09015, CAL12_23510; GTP cyclohydrolase IB: CAL12_18290.
5. 7,8-Dihydroneopterin 3'-triphosphate => Dihydroneopterin phosphate. Reaction R04638. No gene is listed for this step.
6. Dihydroneopterin phosphate => 7,8-Dihydroneopterin. Reaction R04621. No gene is listed for this step.
- Alternative to steps 5-6: 7,8-Dihydroneopterin 3'-triphosphate => 7,8-Dihydroneopterin. 7,8-Dihydroneopterin 3'-triphosphate + 3 H2O <=> 7,8-Dihydroneopterin + 3 Orthophosphate (R04620, EC 3.1.3.1). Catalysed by alkaline phosphatase D: CAL12_18840.
7. 7,8-Dihydroneopterin => 6-(Hydroxymethyl)-7,8-dihydropterin. 7,8-Dihydroneopterin <=> Glycolaldehyde + 6-(Hydroxymethyl)-7,8-dihydropterin (R03504, EC 4.1.2.25). Catalysed by 7,8-dihydroneopterin aldolase/epimerase/oxygenase: CAL12_25860.
8. 6-(Hydroxymethyl)-7,8-dihydropterin => 6-Hydroxymethyl-7,8-dihydropterin diphosphate. ATP + 6-(Hydroxymethyl)-7,8-dihydropterin <=> AMP + 6-Hydroxymethyl-7,8-dihydropterin diphosphate (R03503, EC 2.7.6.3). Catalysed by 2-amino-4-hydroxy-6-hydroxymethyldihydropteridine diphosphokinase: CAL12_06370.
9. From the product of step 7: 6-(Hydroxymethyl)-7,8-dihydropterin => Dihydropteroate. 6-(Hydroxymethyl)-7,8-dihydropterin + 4-Aminobenzoate <=> Dihydropteroate + H2O (R03066, EC 2.5.1.15). Catalysed by dihydropteroate synthase: CAL12_06555.
10. From the product of step 8: 6-Hydroxymethyl-7,8-dihydropterin diphosphate => Dihydropteroate. 6-Hydroxymethyl-7,8-dihydropterin diphosphate + 4-Aminobenzoate <=> Diphosphate + Dihydropteroate (R03067, EC 2.5.1.15). Catalysed by dihydropteroate synthase: CAL12_06555.
11. Dihydropteroate => Dihydrofolate. ATP + Dihydropteroate + L-Glutamate <=> ADP + Orthophosphate + Dihydrofolate (R02237, EC 6.3.2.12, 6.3.2.17). Catalysed by dihydrofolate synthase / folylpolyglutamate synthase: CAL12_12075.
12. Dihydrofolate <=> Tetrahydrofolate. Tetrahydrofolate + NAD+ <=> Dihydrofolate + NADH + H+ (R00936, EC 1.5.1.3). Catalysed by dihydrofolate reductase: CAL12_02680. Alternatively: Tetrahydrofolate + NADP+ <=> Dihydrofolate + NADPH + H+ (R00939, EC 1.5.1.3). Catalysed by dihydrofolate reductase: CAL12_02680.

Reaction sequence 5
1. UMP <=> UDP. ATP + UMP <=> ADP + UDP (R00158, EC 2.7.4.22). Catalysed by uridylate kinase: CAL12_12125.
2. UDP <=> UTP. ATP + UDP <=> ADP + UTP (R00156, EC 2.7.4.6). Catalysed by nucleoside-diphosphate kinase: CAL12_09205.
3. UTP => CTP. ATP + UTP + Ammonia <=> ADP + Orthophosphate + CTP (R00571, EC 6.3.4.2). Catalysed by CTP synthase: pyrG (CAL12_08645). Alternatively: ATP + UTP + L-Glutamine + H2O <=> ADP + Orthophosphate + CTP + L-Glutamate (R00573, EC 6.3.4.2). Catalysed by CTP synthase: pyrG.
4. CTP <=> CDP. ATP + CDP <=> ADP + CTP (R00570, EC 2.7.4.6). Catalysed by nucleoside-diphosphate kinase: CAL12_09205.

Reaction sequence 6
1. Pantothenate => D-4'-Phosphopantothenate. ATP + Pantothenate <=> ADP + D-4'-Phosphopantothenate (R03018, EC 2.7.1.33). Catalysed by type III pantothenate kinase: CAL12_26840.
2. D-4'-Phosphopantothenate => (R)-4'-Phosphopantothenoyl-L-cysteine. CTP + D-4'-Phosphopantothenate + L-Cysteine <=> CMP + Diphosphate + (R)-4'-Phosphopantothenoyl-L-cysteine (R04231, EC 6.3.2.5). Catalysed by phosphopantothenoylcysteine decarboxylase / phosphopantothenate---cysteine ligase: CAL12_17300.
3. (R)-4'-Phosphopantothenoyl-L-cysteine => Pantetheine 4'-phosphate. (R)-4'-Phosphopantothenoyl-L-cysteine <=> Pantetheine 4'-phosphate + CO2 (R03269, EC 4.1.1.36). Catalysed by phosphopantothenoylcysteine decarboxylase / phosphopantothenate---cysteine ligase: CAL12_17300.
4. Pantetheine 4'-phosphate => Dephospho-CoA. ATP + Pantetheine 4'-phosphate <=> Diphosphate + Dephospho-CoA (R03035, EC 2.7.7.3). Catalysed by pantetheine-phosphate adenylyltransferase: CAL12_02940.
5. Dephospho-CoA => CoA. ATP + Dephospho-CoA <=> ADP + CoA (R00130, EC 2.7.1.24). Catalysed by dephospho-CoA kinase: CAL12_25115.

Reaction sequence 7
1. Pimeloyl-[acyl-carrier protein] => 8-Amino-7-oxononanoate. Pimeloyl-[acyl-carrier protein] + L-Alanine <=> 8-Amino-7-oxononanoate + Acyl-carrier protein + CO2 (R10124, EC 2.3.1.47). Catalysed by 8-amino-7-oxononanoate synthase: CAL12_04795.
2. New starting compound: Pimeloyl-CoA => 8-Amino-7-oxononanoate. Pimeloyl-CoA + L-Alanine <=> 8-Amino-7-oxononanoate + CoA + CO2 (R03210, EC 2.3.1.47). Catalysed by 8-amino-7-oxononanoate synthase: CAL12_04795.
3. 8-Amino-7-oxononanoate => 7,8-Diaminononanoate. S-Adenosyl-L-methionine + 8-Amino-7-oxononanoate <=> S-Adenosyl-4-methylthio-2-oxobutanoate + 7,8-Diaminononanoate (R03231, EC 2.6.1.62). Catalysed by adenosylmethionine---8-amino-7-oxononanoate aminotransferase: CAL12_04800.
4. 7,8-Diaminononanoate => Dethiobiotin. ATP + 7,8-Diaminononanoate + CO2 <=> ADP + Orthophosphate + Dethiobiotin (R03182, EC 6.3.3.3). Catalysed by dethiobiotin synthetase: CAL12_04790.
5. Dethiobiotin => Biotin. Dethiobiotin + Sulfur donor + 2 S-Adenosyl-L-methionine + 2 e- + 2 H+ <=> Biotin + 2 L-Methionine + 2 5'-Deoxyadenosine (R01078, EC 2.8.1.6). Catalysed by biotin synthase: CAL12_04805.

Reaction sequence 8
1. GTP => (8S)-3',8-Cyclo-7,8-dihydroguanosine 5'-triphosphate. GTP + S-Adenosyl-L-methionine + Reduced acceptor <=> (8S)-3',8-Cyclo-7,8-dihydroguanosine 5'-triphosphate + 5'-Deoxyadenosine + L-Methionine + Acceptor (R09394, EC 4.1.99.22). Catalysed by GTP 3',8-cyclase: CAL12_23940.
2. (8S)-3',8-Cyclo-7,8-dihydroguanosine 5'-triphosphate => Precursor Z. (8S)-3',8-Cyclo-7,8-dihydroguanosine 5'-triphosphate + H2O <=> Precursor Z + Diphosphate (R11372, EC 4.6.1.17). Catalysed by cyclic pyranopterin monophosphate synthase: CAL12_23910.
3. Precursor Z => Molybdopterin. Precursor Z + 2 Thiocarboxy-[sulfur-carrier protein] <=> Molybdopterin + 2 Sulfur-carrier protein (R09395, EC 2.8.1.12). Catalysed by molybdopterin synthase catalytic subunit: CAL12_23920.
4. Molybdopterin => Adenylated molybdopterin. ATP + Molybdopterin <=> Diphosphate + Adenylated molybdopterin (R09726, EC 2.7.7.75). Catalysed by molybdopterin adenylyltransferase: CAL12_23925; molybdopterin adenylyltransferase: CAL12_05040.
5. Adenylated molybdopterin => Molybdoenzyme molybdenum cofactor. Adenylated molybdopterin + Molybdate <=> Molybdoenzyme molybdenum cofactor + AMP + H2O (R09735, EC 2.10.1.1). Catalysed by molybdopterin molybdotransferase: CAL12_23930.

Reaction sequence 9
1. IMP => N6-(1,2-Dicarboxyethyl)-AMP. GTP + IMP + L-Aspartate <=> GDP + Orthophosphate + N6-(1,2-Dicarboxyethyl)-AMP (R01135, EC 6.3.4.4). Catalysed by adenylosuccinate synthase: CAL12_09275, CAL12_16965.
2. N6-(1,2-Dicarboxyethyl)-AMP => AMP. N6-(1,2-Dicarboxyethyl)-AMP <=> Fumarate + AMP (R01083, EC 4.3.2.2). Catalysed by adenylosuccinate lyase: CAL12_17720.
3. AMP => ADP. ATP + AMP <=> 2 ADP (R00127, EC 2.7.4.3). Catalysed by adenylate kinase: CAL12_17455.
4. ADP => ATP. ATP + NDP <=> ADP + Nucleoside triphosphate (R00331, EC 2.7.4.6). Catalysed by nucleoside-diphosphate kinase: CAL12_09205.

Reaction sequence 10
1. Octanoyl-[acp] => [Lipoyl-carrier protein E2]-N6-octanoyl-L-lysine. Octanoyl-[acp] + Lipoyl-carrier protein E2 <=> [Lipoyl-carrier protein E2]-N6-octanoyl-L-lysine + Acyl-carrier protein (R12427, EC 2.3.1.181). Catalysed by lipoyl(octanoyl) transferase: CAL12_26780.
2. [Lipoyl-carrier protein E2]-N6-octanoyl-L-lysine => Enzyme N6-(dihydrolipoyl)lysine. [Lipoyl-carrier protein E2]-N6-octanoyl-L-lysine + [Fe-S] cluster scaffold protein carrying a [4Fe-4S]2+ cluster + 2 S-Adenosyl-L-methionine + 2 Reduced [2Fe-2S] ferredoxin + 8 H+ <=> Enzyme N6-(dihydrolipoyl)lysine + [Fe-S] cluster scaffold protein + 2 Hydrogen sulfide + 4 Fe2+ + 2 L-Methionine + 2 5'-Deoxyadenosine + 2 Oxidized [2Fe-2S] ferredoxin (R12423, EC 2.8.1.8). Catalysed by lipoyl synthase: CAL12_26770.
3. From the substrate of step 1: Octanoyl-[acp] => [Glycine cleavage system H]-N6-octanoyl-L-lysine. Octanoyl-[acp] + Glycine cleavage system H <=> [Glycine cleavage system H]-N6-octanoyl-L-lysine + Acyl-carrier protein (R12428, EC 2.3.1.181). Catalysed by lipoyl(octanoyl) transferase: CAL12_26780.
4. [Glycine cleavage system H]-N6-octanoyl-L-lysine => Dihydrolipoylprotein. [Glycine cleavage system H]-N6-octanoyl-L-lysine + [Fe-S] cluster scaffold protein carrying a [4Fe-4S]2+ cluster + 2 S-Adenosyl-L-methionine + 2 Reduced [2Fe-2S] ferredoxin + 8 H+ <=> Dihydrolipoylprotein + [Fe-S] cluster scaffold protein + 2 Hydrogen sulfide + 4 Fe2+ + 2 L-Methionine + 2 5'-Deoxyadenosine + 2 Oxidized [2Fe-2S] ferredoxin (R12424, EC 2.8.1.8). Catalysed by lipoyl synthase: CAL12_26770.

Reaction sequence 11
1. L-Glutamate => gamma-L-Glutamyl-L-cysteine. ATP + L-Glutamate + L-Cysteine <=> ADP + Orthophosphate + gamma-L-Glutamyl-L-cysteine (R00894, EC 6.3.2.2). Catalysed by glutamate---cysteine ligase: CAL12_25375.
2. gamma-L-Glutamyl-L-cysteine => Glutathione. ATP + gamma-L-Glutamyl-L-cysteine + Glycine <=> ADP + Orthophosphate + Glutathione (R00497, EC 6.3.2.3). Catalysed by glutathione synthase: CAL12_09755.

Reaction sequence 12 (genes listed for only part of it)
1. Malonyl-[acyl-carrier protein] => Malonyl-[acp] methyl ester. S-Adenosyl-L-methionine + Malonyl-[acyl-carrier protein] <=> S-Adenosyl-L-homocysteine + Malonyl-[acp] methyl ester (R09543, EC 2.1.1.197). Catalysed by malonyl-CoA O-methyltransferase: CAL12_26235.
2. Malonyl-[acp] methyl ester => 3-Ketoglutaryl-[acp] methyl ester. Malonyl-[acp] methyl ester + Malonyl-[acyl-carrier protein] <=> 3-Ketoglutaryl-[acp] methyl ester + CO2 + Acyl-carrier protein (R10115, EC 2.3.1.179, 2.3.1.41). Catalysed by 3-oxoacyl-[acyl-carrier-protein] synthase I: CAL12_10140; 3-oxoacyl-[acyl-carrier-protein] synthase II: CAL12_08375, CAL12_10125.
3. 3-Ketoglutaryl-[acp] methyl ester => 3-Hydroxyglutaryl-[acp] methyl ester. 3-Ketoglutaryl-[acp] methyl ester + NADPH + H+ <=> 3-Hydroxyglutaryl-[acp] methyl ester + NADP+ (R10116, EC 1.1.1.100). Catalysed by 3-oxoacyl-[acyl-carrier protein] reductase: CAL12_04490, CAL12_04515, CAL12_04640, CAL12_06710, CAL12_08290, fabG (CAL12_08365), CAL12_10130, CAL12_16215, CAL12_16790, CAL12_18005, CAL12_18095, CAL12_23875.
4. 3-Hydroxyglutaryl-[acp] methyl ester => Enoylglutaryl-[acp] methyl ester. 3-Hydroxyglutaryl-[acp] methyl ester <=> Enoylglutaryl-[acp] methyl ester + H2O (R10117, EC 4.2.1.59). Catalysed by 3-hydroxyacyl-[acyl-carrier-protein] dehydratase: CAL12_12170.
5. Enoylglutaryl-[acp] methyl ester => Glutaryl-[acp] methyl ester. Enoylglutaryl-[acp] methyl ester + NADPH + H+ <=> Glutaryl-[acp] methyl ester + NADP+ (R10118, EC 1.3.1.10). Catalysed by enoyl-[acyl-carrier protein] reductase I: CAL12_24255.
6. Glutaryl-[acp] methyl ester => 3-Ketopimeloyl-[acp] methyl ester. Glutaryl-[acp] methyl ester + Malonyl-[acyl-carrier protein] <=> 3-Ketopimeloyl-[acp] methyl ester + CO2 + Acyl-carrier protein (R10119, EC 2.3.1.179, 2.3.1.41). Catalysed by 3-oxoacyl-[acyl-carrier-protein] synthase I: CAL12_10140; 3-oxoacyl-[acyl-carrier-protein] synthase II: CAL12_08375, CAL12_10125.
7. 3-Ketopimeloyl-[acp] methyl ester => 3-Hydroxypimeloyl-[acp] methyl ester. 3-Ketopimeloyl-[acp] methyl ester + NADPH + H+ <=> 3-Hydroxypimeloyl-[acp] methyl ester + NADP+ (R10120, EC 1.1.1.100). Catalysed by 3-oxoacyl-[acyl-carrier protein] reductase: CAL12_04490, CAL12_04515, CAL12_04640, CAL12_06710, CAL12_08290, fabG, CAL12_10130, CAL12_16215, CAL12_16790, CAL12_18005, CAL12_18095, CAL12_23875.
8. 3-Hydroxypimeloyl-[acp] methyl ester => Enoylpimeloyl-[acp] methyl ester. 3-Hydroxypimeloyl-[acp] methyl ester <=> Enoylpimeloyl-[acp] methyl ester + H2O (R10121, EC 4.2.1.59). Catalysed by 3-hydroxyacyl-[acyl-carrier-protein] dehydratase: CAL12_12170.
9. Enoylpimeloyl-[acp] methyl ester => Pimeloyl-[acyl-carrier protein] methyl ester. Enoylpimeloyl-[acp] methyl ester + NADPH + H+ <=> Pimeloyl-[acyl-carrier protein] methyl ester + NADP+ (R10122, EC 1.3.1.10). Catalysed by enoyl-[acyl-carrier protein] reductase I: CAL12_24255.
10. Pimeloyl-[acyl-carrier protein] methyl ester => Pimeloyl-[acyl-carrier protein]. Reaction R09725. No gene is listed for this step.

This pathway is Biosynthesis of cofactors - Bordetella genomosp. 8.
KEGG pathway bgv01240
Class: Pathway map
